Pyrimidine synthesis in an organism or community that the file does not name
Subsystem of 0349f526-7816-4a7d-9967-1f75dd9ff00a (blhansen/GEM_method_review), a genome-scale metabolic model of an organism or community that the file does not name. It holds 5 reactions and 4 genes.
The model file names no subsystems; reactions are grouped by the subsystem or pathway that their identifiers have in BiGG, VMH, KEGG or MetaCyc, so a group may be only a fragment of its pathway.

1. RE0452 (RE0452M)
   dATP(4-) + dTMP(2-) ⇌ dADP(3-) + dTDP(3-)  (mitochondrion)

2. RE0453 (RE0453M)
   dATP(4-) + dTDP(3-) ⇌ dADP(3-) + dTTP(4-)  (mitochondrion)
   Genes: HGNC:7852

3. RE0453 (RE0453N)
   dATP(4-) + dTDP(3-) ⇌ dADP(3-) + dTTP(4-)  (nucleus)
   Genes: HGNC:7849 or HGNC:7850

4. RE1530 (RE1530C)
   dGTP + 2'-deoxyuridine ⇌ dGDP(2-) + dUMP(2-) + H+  (cytoplasm)

5. RE2954 (RE2954C)
   dTDP(3-) + H+ + phosphoenolpyruvate ⇌ dTTP(4-) + pyruvate  (cytoplasm)
   Genes: HGNC:9021